AGORA2 Staphylococcus epidermidis 528m: Cell wall biosynthesis
Organism: Staphylococcus epidermidis 528m
79 reactions and 32 genes.

reaction | equation | compartment | EC | gene rule | PMID
CDP-glycerol polyglycerophosphate glycerophosphotransferase | N-Acetyl-beta-D-mannosaminyl-1,4-N-acetyl-D- glucosaminyldiphosphoundecaprenol + 45 CDPglycerol <=> 45 CMP + 45 H+ + Prenol-45n teichoic acid | cytosol | - | (H701_RS09345 or H701_RS11310) and H701_RS08080 | -
D-alanine-polyphosphoribitol ligase | 45 D-alanine + 45 ATP + Prenol-45n teichoic acid => 45 AMP + 45 H2O + 45 Diphosphate + Prenol-45n teichoic acid-alanine substituted | cytosol | - | H701_RS03770 and H701_RS03755 and unknown gene and H701_RS03765 | -
Teichoic acid D-alanine substituted export | Peptidoglycan polymer (n-1 subunits) + Prenol-45n teichoic acid-alanine substituted <=> glycerol teichoic acid (n=45), linked, D-ala substituted + Undecaprenyl phosphate | cytosol | - | H701_RS02910 and (H701_RS02915 or H701_RS08085 or H701_RS09990) | -
UDP-N-acetylglucosamine:undecaprenylphosphate N-acetylglucosamine -1-phosphate transferase | UDP-N-acetyl-alpha-D-glucosamine(2-) + Undecaprenyl phosphate => UMP + Undecaprenyl diphospho N-acetyl-glucosamine | cytosol | 2.7.8.33 | H701_RS04545 | -
Minor teichoic acid synthesis (n=30) | H2O + 30 UDP-N-acetyl-D-galactosamine(2-) + 30 UDPglucose <=> minor teichoic acid (acetylgalactosamine glucose phosphate, n=30) + 30 UDP + 30 UMP | cytosol | - | H701_RS09215 | -
phospho-N-acetylmuramoyl-pentapeptide-transferase (gamma-glutamate) | UDP-N-acetylmuramoyl-L-alanyl-gamma-D-glutamyl-L-lysyl-D-alanyl-D-alanine + Undecaprenyl phosphate => Undecaprenyl-diphospho-N-acetylmuramoyl-L-alanyl-gamma-D-glutamyl-L-lysyl-D-alanyl-D-alanine + UMP | cytosol | 2.7.8.13 | H701_RS00895 | -
UDP-N-acetylglucosamine-N-acetylmuramyl-(pentapeptide)pyrophosphoryl-undecaprenol N-acetylglucosamine transferase | Undecaprenyl-diphospho-N-acetylmuramoyl-L-alanyl-gamma-D-glutamyl-L-lysyl-D-alanyl-D-alanine + UDP-N-acetyl-alpha-D-glucosamine(2-) => H+ + Undecaprenyl-diphospho-N-acetylmuramoyl-(N-acetylglucosamine)-L-alanyl-gamma-D-glutamyl-L-lysyl-D-alanyl-D-alanine + UDP | cytosol | 2.4.1.227 | H701_RS10715 | -
glutamine synthetase (uaaGgla) | ATP + Ammonium + Undecaprenyl-diphospho-N-acetylmuramoyl-(N-acetylglucosamine)-L-alanyl-gamma-D-glutamyl-L-lysyl-D-alanyl-D-alanine => ADP + H+ + phosphate + Undecaprenyl-diphospho-N-acetylmuramoyl-(N-acetylglucosamine)-L-alanyl-D-isoglutaminyl-L-lysyl-D-alanyl-D-alanine | cytosol | 6.3.1.2 | H701_RS01940 | -
phospho-N-acetylmuramoyl-pentapeptide-transferase (meso-2,6-diaminopimelate) | Undecaprenyl phosphate + UDP-N-acetylmuramoyl-L-alanyl-D-glutamyl-meso-2,6-diaminopimeloyl-D-alanyl-D-alanine => Undecaprenyl-diphospho-N-acetylmuramoyl-L-alanyl-D-glutamyl-meso-2,6-diaminopimeloyl-D-alanyl-D-alanine + UMP | cytosol | 2.7.8.13 | H701_RS00895 | -
UDP-N-acetylglucosamine-N-acetylmuramyl-(pentapeptide)pyrophosphoryl-undecaprenol N-acetylglucosamine transferase | UDP-N-acetyl-alpha-D-glucosamine(2-) + Undecaprenyl-diphospho-N-acetylmuramoyl-L-alanyl-D-glutamyl-meso-2,6-diaminopimeloyl-D-alanyl-D-alanine => H+ + Undecaprenyl-diphospho-N-acetylmuramoyl-(N-acetylglucosamine)-L-ala-D-glu-meso-2,6-diaminopimeloyl-D-ala-D-ala + UDP | cytosol | 2.4.1.227 | H701_RS10715 | -
glutamine synthetase (uaagmda) | ATP + Ammonium + Undecaprenyl-diphospho-N-acetylmuramoyl-(N-acetylglucosamine)-L-ala-D-glu-meso-2,6-diaminopimeloyl-D-ala-D-ala => ADP + H+ + phosphate + Undecaprenyl-diphospho-N-acetylmuramoyl-(N-acetylglucosamine)-L-alanyl-D-glutaminyl-meso-2,6-diaminopimeloyl-D-alanyl-D-alanine | cytosol | 6.3.1.2 | H701_RS01940 | -
Peptidoglycan subunit synthesis | Peptidoglycan polymer (n-1 subunits) + H+ + Undecaprenyl-diphospho-N-acetylmuramoyl-(N-acetylglucosamine)-L-ala-D-glu-meso-2,6-diaminopimeloyl-D-ala-D-ala => Peptidoglycan polymer (n subunits) + CO2 + Undecaprenyl diphosphate | cytosol | - | H701_RS06840 or H701_RS09780 | -
undecaprenyl-diphosphatase | H2O + Undecaprenyl diphosphate => H+ + phosphate + Undecaprenyl phosphate | cytosol | 3.6.1.27 | - | -
Teichoic acid glucose substituted export | Peptidoglycan polymer (n-1 subunits) + Prenol-45n teichoic acid-glucose substituted <=> glycerol teichoic acid (n=45), linked, glucose substituted + Undecaprenyl phosphate | cytosol | - | (H701_RS02915 or H701_RS08085 or H701_RS09990) and H701_RS02910 | -
Teichoic acid unsubstituted export | Peptidoglycan polymer (n-1 subunits) + Prenol-45n teichoic acid <=> glycerol teichoic acid (n=45), linked, unsubstituted + Undecaprenyl phosphate | cytosol | - | (H701_RS09990 or H701_RS02915 or H701_RS08085) and H701_RS02910 | -
Polyglycerol-phosphate alpha-glucosyltransferase | Prenol-45n teichoic acid + 45 UDPglucose <=> 45 H+ + Prenol-45n teichoic acid-glucose substituted + 45 UDP | cytosol | - | H701_RS08545 or H701_RS11180 or H701_RS00075 | -
glucosamine-1-phosphate N-acetyltransferase | Acetyl-CoA + D-Glucosamine 1-phosphate => N-Acetyl-D-glucosamine 1-phosphate + CoA + H+ | cytosol | 2.3.1.157 | 1294272.3.1673_5_4.peg | -
glutamine synthetase (uaaAgld) | ATP + Ammonium + Undecaprenyl-diphospho-N-acetylmuramoyl-(N-acetylglucosamine)-L-alanyl-D-glutamyl-L-lysyl-D-alanyl-D-alanine => ADP + H+ + phosphate + Undecaprenyl-diphospho-N-acetylmuramoyl-(N-acetylglucosamine)-L-alanyl-D-glutaminyl-L-lysyl-D-alanyl-D-alanine | cytosol | 6.3.1.2 | H701_RS01940 | -
Hexadecanoyl(palmitoyl)-glycerol-3-phosphate O-acyltransferase | Glycerol 3-phosphate + fa6coa,Iso-C16:0 CoA Isohexadecanoyl-CoA <=> 1-hexadecanoyl-sn-glycerol 3-phosphate + CoA | cytosol | - | H701_RS10100 and H701_RS01130 | -
isoheptadecanoyl-UDP-glucosyltransferase (monoglucosyl) | 1,2-Diisoheptadecanoyl-sn-glycerol + UDPglucose <=> H+ + Monoglucosyl-1,2 diisoheptadecanoylglycerol + UDP | cytosol | - | H701_RS01730 | -
isoheptadecanoyl-UDP-glucosyltransferase (diglucosyl) | Monoglucosyl-1,2 diisoheptadecanoylglycerol + UDPglucose <=> Diglucosyl-1,2 diisoheptadecanoylglycerol + H+ + UDP | cytosol | - | H701_RS01730 | -
isoheptadecanoyl-lipoteichoic acid synthesis (n=24), linked, unsubstituted | 24 CDPglycerol + Diglucosyl-1,2 diisoheptadecanoylglycerol <=> 24 CMP + 24 H+ + Isoheptadecanoyllipoteichoic acid (n=24), linked, unsubstituted | cytosol | 2.7.8.12 | H701_RS11310 or H701_RS09345 | -
Isoheptadecanoyl-lipoteichoic acid synthesis n=24 linked glucose substituted | Isoheptadecanoyllipoteichoic acid (n=24), linked, unsubstituted + 24 UDPglucose <=> 24 H+ + Isoheptadecanoyllipoteichoic acid (n=24), linked, glucose substituted + 24 UDP | cytosol | - | H701_RS08545 or H701_RS11180 or H701_RS00075 | -
Isoheptadecanoyl-lipoteichoic acid synthesis n=24 unlinked D-alanine substituted | 24 D-alanine + 24 ATP + Isoheptadecanoyllipoteichoic acid (n=24), linked, unsubstituted => 24 AMP + 24 H2O + Isoheptadecanoyllipoteichoic acid (n=24), linked, D-alanine substituted + 24 Diphosphate | cytosol | - | H701_RS03770 | -
isoheptadecanoyl-lipoteichoic acid synthesis (n=24), linked, N-acetylglucosamine substituted | Isoheptadecanoyllipoteichoic acid (n=24), linked, unsubstituted + 24 UDP-N-acetyl-alpha-D-glucosamine(2-) <=> 24 H+ + Isoheptadecanoyllipoteichoic acid (n=24), linked, N-acetyl-D-glucosamine + 24 UDP | cytosol | 2.7.8.- | H701_RS04545 | -
isopentadecanoyl-UDP-glucosyltransferase (monoglucosyl) | 1,2-Diisopentadecanoyl-sn-glycerol + UDPglucose <=> H+ + Monoglucosyl-1,2 diisopentadecanoylglycerol + UDP | cytosol | - | H701_RS01730 | -
isopentadecanoyl-UDP-glucosyltransferase (diglucosyl) | Monoglucosyl-1,2 diisopentadecanoylglycerol + UDPglucose <=> Diglucosyl-1,2 diisopentadecanoylglycerol + H+ + UDP | cytosol | - | H701_RS01730 | -
isopentadecanoyl-lipoteichoic acid synthesis (n=24), linked, unsubstituted | 24 CDPglycerol + Diglucosyl-1,2 diisopentadecanoylglycerol <=> 24 CMP + 24 H+ + Isopentadecanoyllipoteichoic acid (n=24), linked, unsubstituted | cytosol | 2.7.8.12 | H701_RS11310 or H701_RS09345 | -
Isopentadecanoyl-lipoteichoic acid synthesis n=24 linked glucose substituted | Isopentadecanoyllipoteichoic acid (n=24), linked, unsubstituted + 24 UDPglucose <=> 24 H+ + Isopentadecanoyllipoteichoic acid (n=24), linked, glucose substituted + 24 UDP | cytosol | - | H701_RS11180 or H701_RS08545 or H701_RS00075 | -
Isopentadecanoyl-lipoteichoic acid synthesis n=24 unlinked D-alanine substituted | 24 D-alanine + 24 ATP + Isopentadecanoyllipoteichoic acid (n=24), linked, unsubstituted => 24 AMP + 24 H2O + Isopentadecanoyllipoteichoic acid (n=24), linked, D-alanine substituted + 24 Diphosphate | cytosol | - | H701_RS03770 | -
isopentadecanoyl-lipoteichoic acid synthesis (n=24), linked, N-acetylglucosamine substituted | Isopentadecanoyllipoteichoic acid (n=24), linked, unsubstituted + 24 UDP-N-acetyl-alpha-D-glucosamine(2-) <=> 24 H+ + Isopentadecanoyllipoteichoic acid (n=24), linked, N-acetyl-D-glucosamine + 24 UDP | cytosol | 2.7.8.- | H701_RS04545 | -
isotetradecanoyl-UDP-glucosyltransferase (monoglucosyl) | 1,2-Diisotetradecanoyl-sn-glycerol + UDPglucose <=> H+ + Monoglucosyl-1,2 diisotetradecanoylglycerol + UDP | cytosol | - | H701_RS01730 | -
isotetradecanoyl-UDP-glucosyltransferase (diglucosyl) | Monoglucosyl-1,2 diisotetradecanoylglycerol + UDPglucose <=> Diglucosyl-1,2 diisotetradecanoylglycerol + H+ + UDP | cytosol | - | H701_RS01730 | -
isotetradecanoyl-lipoteichoic acid synthesis (n=24), linked, unsubstituted | 24 CDPglycerol + Diglucosyl-1,2 diisotetradecanoylglycerol <=> 24 CMP + 24 H+ + Isotetradecanoyllipoteichoic acid (n=24), linked, unsubstituted | cytosol | 2.7.8.12 | H701_RS11310 or H701_RS09345 | -
Isotetradecanoyl-lipoteichoic acid synthesis n=24 linked glucose substituted | Isotetradecanoyllipoteichoic acid (n=24), linked, unsubstituted + 24 UDPglucose <=> 24 H+ + Isotetradecanoyllipoteichoic acid (n=24), linked, glucose substituted + 24 UDP | cytosol | - | H701_RS00075 or H701_RS08545 or H701_RS11180 | -
Isotetradecanoyl-lipoteichoic acid synthesis n=24 unlinked D-alanine substituted | 24 D-alanine + 24 ATP + Isotetradecanoyllipoteichoic acid (n=24), linked, unsubstituted => 24 AMP + 24 H2O + Isotetradecanoyllipoteichoic acid (n=24), linked, D-alanine substituted + 24 Diphosphate | cytosol | - | H701_RS03770 | -
isotetradecanoyl-lipoteichoic acid synthesis (n=24), linked, N-acetylglucosamine substituted | Isotetradecanoyllipoteichoic acid (n=24), linked, unsubstituted + 24 UDP-N-acetyl-alpha-D-glucosamine(2-) <=> 24 H+ + Isotetradecanoyllipoteichoic acid (n=24), linked, N-acetyl-D-glucosamine + 24 UDP | cytosol | 2.7.8.- | H701_RS04545 | -
isohexadecanoyl-UDP-glucosyltransferase (monoglucosyl) | 1,2-Diisohexadecanoyl-sn-glycerol + UDPglucose <=> H+ + Monoglucosyl-1,2 diisohexadecanoylglycerol + UDP | cytosol | - | H701_RS01730 | -
isohexadecanoyl-UDP-glucosyltransferase (diglucosyl) | Monoglucosyl-1,2 diisohexadecanoylglycerol + UDPglucose <=> Diglucosyl-1,2 diisohexadecanoylglycerol + H+ + UDP | cytosol | - | H701_RS01730 | -
isohexadecanoyl-lipoteichoic acid synthesis (n=24), linked, unsubstituted | 24 CDPglycerol + Diglucosyl-1,2 diisohexadecanoylglycerol <=> 24 CMP + 24 H+ + Isohexadecanoyllipoteichoic acid (n=24), linked, unsubstituted | cytosol | 2.7.8.12 | H701_RS09345 or H701_RS11310 | -
Isohexadecanoyl-lipoteichoic acid synthesis n=24 linked glucose substituted | Isohexadecanoyllipoteichoic acid (n=24), linked, unsubstituted + 24 UDPglucose <=> 24 H+ + Isohexadecanoyllipoteichoic acid (n=24), linked, glucose substituted + 24 UDP | cytosol | - | H701_RS00075 or H701_RS11180 or H701_RS08545 | -
Isohexadecanoyl-lipoteichoic acid synthesis n=24 unlinked D-alanine substituted | 24 D-alanine + 24 ATP + Isohexadecanoyllipoteichoic acid (n=24), linked, unsubstituted => 24 AMP + 24 H2O + Isohexadecanoyllipoteichoic acid (n=24), linked, D-alanine substituted + 24 Diphosphate | cytosol | - | H701_RS03770 | -
isohexadecanoyl-lipoteichoic acid synthesis (n=24), linked, N-acetylglucosamine substituted | Isohexadecanoyllipoteichoic acid (n=24), linked, unsubstituted + 24 UDP-N-acetyl-alpha-D-glucosamine(2-) <=> 24 H+ + Isohexadecanoyllipoteichoic acid (n=24), linked, N-acetyl-D-glucosamine + 24 UDP | cytosol | 2.7.8.- | H701_RS04545 | -
Myristoyl-UDP-glucosyltransferase monoglucosyl | 1,2-Diacyl-sn-glycerol (ditetradecanoyl, n-C14:0) + UDPglucose <=> H+ + Monoglucosyl-1,2 dimyristoylglycerol + UDP | cytosol | - | H701_RS01730 | -
Myristoyl-UDP-glucosyltransferase diglucosyl | Monoglucosyl-1,2 dimyristoylglycerol + UDPglucose <=> Diglucosyl-1,2 dimyristoylglycerol + H+ + UDP | cytosol | - | H701_RS01730 | -
myristoyl-lipoteichoic acid synthesis (n=24), linked, unsubstituted | 24 CDPglycerol + Diglucosyl-1,2 dimyristoylglycerol <=> 24 CMP + 24 H+ + Myristoyllipoteichoic acid (n=24), linked, unsubstituted | cytosol | 2.7.8.12 | H701_RS11310 or H701_RS09345 | -
Myristoyl-lipoteichoic acid synthesis n=24 linked glucose substituted | Myristoyllipoteichoic acid (n=24), linked, unsubstituted + 24 UDPglucose <=> 24 H+ + Myristoyllipoteichoic acid (n=24), linked, glucose substituted + 24 UDP | cytosol | - | H701_RS08545 or H701_RS11180 or H701_RS00075 | -
Myristoyl-lipoteichoic acid synthesis n=24 unlinked D-alanine substituted | 24 D-alanine + 24 ATP + Myristoyllipoteichoic acid (n=24), linked, unsubstituted => 24 AMP + 24 H2O + Myristoyllipoteichoic acid (n=24), linked, D-alanine substituted + 24 Diphosphate | cytosol | - | H701_RS03770 | -
myristoyl-lipoteichoic acid synthesis (n=24), linked, N-acetylglucosamine substituted | Myristoyllipoteichoic acid (n=24), linked, unsubstituted + 24 UDP-N-acetyl-alpha-D-glucosamine(2-) <=> 24 H+ + Myristoyllipoteichoic acid (n=24), linked, N-acetyl-D-glucosamine + 24 UDP | cytosol | 2.7.8.- | H701_RS04545 | -
phosphoglucosamine mutase | D-Glucosamine 1-phosphate <=> D-Glucosamine 6-phosphate | cytosol | 5.4.2.10 | 1294272.3.1797_3.peg or 1294272.3.628_3.peg | -
Palmitoyl-UDP-glucosyltransferase monoglucosyl | 1,2-Diacyl-sn-glycerol (dihexadecanoyl, n-C16:0) + UDPglucose <=> H+ + Monoglucosyl-1,2 dipalmitoylglycerol + UDP | cytosol | - | H701_RS01730 | -
Palmitoyl-UDP-glucosyltransferase diglucosyl | Monoglucosyl-1,2 dipalmitoylglycerol + UDPglucose <=> Diglucosyl-1,2 dipalmitoylglycerol + H+ + UDP | cytosol | - | H701_RS01730 | -
palmitoyl-lipoteichoic acid synthesis (n=24), linked, unsubstituted | 24 CDPglycerol + Diglucosyl-1,2 dipalmitoylglycerol <=> 24 CMP + 24 H+ + Palmitoyllipoteichoic acid (n=24), linked, unsubstituted | cytosol | 2.7.8.12 | H701_RS09345 or H701_RS11310 | -
Palmitoyl-lipoteichoic acid synthesis n=24 linked glucose substituted | Palmitoyllipoteichoic acid (n=24), linked, unsubstituted + 24 UDPglucose <=> 24 H+ + Palmitoyllipoteichoic acid (n=24), linked, glucose substituted + 24 UDP | cytosol | - | H701_RS11180 or H701_RS08545 or H701_RS00075 | -
Palmitoyl-lipoteichoic acid synthesis n=24 unlinked D-alanine substituted | 24 D-alanine + 24 ATP + Palmitoyllipoteichoic acid (n=24), linked, unsubstituted => 24 AMP + 24 H2O + Palmitoyllipoteichoic acid (n=24), linked, D-alanine substituted + 24 Diphosphate | cytosol | - | H701_RS03770 | -
palmitoyl-lipoteichoic acid synthesis (n=24), linked, N-acetylglucosamine substituted | Palmitoyllipoteichoic acid (n=24), linked, unsubstituted + 24 UDP-N-acetyl-alpha-D-glucosamine(2-) <=> 24 H+ + Palmitoyllipoteichoic acid (n=24), linked, N-acetyl-D-glucosamine + 24 UDP | cytosol | 2.7.8.- | H701_RS04545 | -
Stearoyl-glycerol-3-phosphate O-acyltransferase | Glycerol 3-phosphate + Stearoyl-CoA (n-C18:0CoA) => 1-octadecanoyl-sn-glycerol 3-phosphate + CoA | cytosol | - | H701_RS10100 and H701_RS01130 | -
Stearoyl-UDP-glucosyltransferase monoglucosyl | 1,2-Diacyl-sn-glycerol (dioctadecanoyl, n-C18:0) + UDPglucose => H+ + Monoglucosyl-1,2 distearoylglycerol + UDP | cytosol | - | H701_RS01730 | -
Stearoyl-UDP-glucosyltransferase diglucosyl | Monoglucosyl-1,2 distearoylglycerol + UDPglucose => Diglucosyl-1,2 distearoylglycerol + H+ + UDP | cytosol | - | H701_RS01730 | -
stearoyl-lipoteichoic acid synthesis (n=24), linked, unsubstituted | 24 CDPglycerol + Diglucosyl-1,2 distearoylglycerol <=> 24 CMP + 24 H+ + Stearoyllipoteichoic acid (n=24), linked, unsubstituted | cytosol | 2.7.8.12 | H701_RS11310 or H701_RS09345 | -
Stearoyl-lipoteichoic acsd synthesis n=24 linked glucose substituted | Stearoyllipoteichoic acid (n=24), linked, unsubstituted + 24 UDPglucose <=> 24 H+ + Stearoyllipoteichoic acid (n=24), linked, glucose substituted + 24 UDP | cytosol | - | H701_RS11180 or H701_RS08545 or H701_RS00075 | -
Stearoyl-lipoteichoic acid synthesis n=24 unlinked D-alanine substituted | 24 D-alanine + 24 ATP + Stearoyllipoteichoic acid (n=24), linked, unsubstituted => 24 AMP + 24 H2O + 24 Diphosphate + Stearoyllipoteichoic acid (n=24), linked, D-alanine substituted | cytosol | - | H701_RS03770 | -
stearoyl-lipoteichoic acid synthesis (n=24), linked, N-acetylglucosamine substituted | Stearoyllipoteichoic acid (n=24), linked, unsubstituted + 24 UDP-N-acetyl-alpha-D-glucosamine(2-) <=> 24 H+ + Stearoyllipoteichoic acid (n=24), linked, N-acetyl-D-glucosamine + 24 UDP | cytosol | 2.7.8.- | H701_RS04545 | -
Tetradecanoyl-CoA(myristoyl)-glycerol-3-phosphate O-acyltransferase | Glycerol 3-phosphate + Tetradecanoyl-CoA (n-C14:0CoA) <=> 1-tetradecanoyl-sn-glycerol 3-phosphate + CoA | cytosol | - | H701_RS01130 and H701_RS10100 | -
anteisopentadecanoyl-lipoteichoic acid synthesis (n=24), linked, unsubstituted | 24 CDPglycerol + Diglucosyl-1,2 dianteisopentadecanoylglycerol <=> Anteisopentadecanoyllipoteichoic acid (n=24), linked, unsubstituted + 24 CMP + 24 H+ | cytosol | 2.7.8.12 | H701_RS11310 or H701_RS09345 | -
Anteisopentadecanoyl-lipoteichoic acid synthesis n=24 linked glucose substituted | Anteisopentadecanoyllipoteichoic acid (n=24), linked, unsubstituted + 24 UDPglucose <=> Anteisopentadecanoyllipoteichoic acid (n=24), linked, glucose substituted + 24 H+ + 24 UDP | cytosol | - | H701_RS08545 or H701_RS11180 or H701_RS00075 | -
Anteisopentadecanoyl-lipoteichoic acid synthesis n=24 unlinked D-alanine substituted | Anteisopentadecanoyllipoteichoic acid (n=24), linked, unsubstituted + 24 D-alanine + 24 ATP => Anteisopentadecanoyllipoteichoic acid (n=24), linked, D-alanine substituted + 24 AMP + 24 H2O + 24 Diphosphate | cytosol | - | H701_RS03770 | -
anteisopentadecanoyl-lipoteichoic acid synthesis (n=24), linked, N-acetylglucosamine substituted | Anteisopentadecanoyllipoteichoic acid (n=24), linked, unsubstituted + 24 UDP-N-acetyl-alpha-D-glucosamine(2-) <=> Anteisopentadecanoyllipoteichoic acid (n=24), linked, N-acetyl-D-glucosamine + 24 H+ + 24 UDP | cytosol | 2.7.8.- | H701_RS04545 | -
anteisoheptadecanoyl-lipoteichoic acid synthesis (n=24), linked, unsubstituted | 24 CDPglycerol + Diglucosyl-1,2 dianteisoheptadecanoylglycerol <=> Anteisoheptadecanoyllipoteichoic acid (n=24), linked, unsubstituted + 24 CMP + 24 H+ | cytosol | 2.7.8.12 | H701_RS09345 or H701_RS11310 | -
Anteisoheptadecanoyl-lipoteichoic acid synthesis n=24 linked glucose substituted | Anteisoheptadecanoyllipoteichoic acid (n=24), linked, unsubstituted + 24 UDPglucose <=> Anteisoheptadecanoyllipoteichoic acid (n=24), linked, glucose substituted + 24 H+ + 24 UDP | cytosol | - | H701_RS00075 or H701_RS08545 or H701_RS11180 | -
Anteisoheptadecanoyl-lipoteichoic acid synthesis n=24 unlinked D-alanine substituted | Anteisoheptadecanoyllipoteichoic acid (n=24), linked, unsubstituted + 24 D-alanine + 24 ATP => Anteisoheptadecanoyllipoteichoic acid (n=24), linked, D-alanine substituted + 24 AMP + 24 H2O + 24 Diphosphate | cytosol | - | H701_RS03770 | -
anteisoheptadecanoyl-lipoteichoic acid synthesis (n=24), linked, N-acetylglucosamine substituted | Anteisoheptadecanoyllipoteichoic acid (n=24), linked, unsubstituted + 24 UDP-N-acetyl-alpha-D-glucosamine(2-) <=> Anteisoheptadecanoyllipoteichoic acid (n=24), linked, N-acetyl-D-glucosamine + 24 H+ + 24 UDP | cytosol | 2.7.8.- | H701_RS04545 | -
UDP-N-acetylenolpyruvoylglucosamine reductase | H+ + NADPH + UDP-N-acetyl-3-O-(1-carboxyvinyl)-D-glucosamine => NADP+ + UDP-N-acetylmuramate | cytosol | 1.1.1.158 | H701_RS04590 | -
UDP-N-acetylmuramoyl-L-alanine synthetase | L-alanine + ATP + UDP-N-acetylmuramate => ADP + H+ + phosphate + UDP-N-acetylmuramoyl-L-alanine | cytosol | 6.3.2.8 | H701_RS09745 | -
UDP-N-acetylmuramoyl-L-alanyl-D-glutamate synthetase | ATP + D-Glutamate + UDP-N-acetylmuramoyl-L-alanine => ADP + H+ + phosphate + UDP-N-acetylmuramoyl-L-alanyl-D-glutamate | cytosol | 6.3.2.9 | H701_RS00900 | -
UDP-N-acetylmuramoyl-L-alanyl-D-glutamyl-meso-2,6-diaminopimelate synthetase | meso-2,6-Diaminoheptanedioate + ATP + UDP-N-acetylmuramoyl-L-alanyl-D-glutamate => ADP + H+ + phosphate + UDP-N-acetylmuramoyl-L-alanyl-D-gamma-glutamyl-meso-2,6-diaminopimelate | cytosol | 6.3.2.13 | - | -
UDP-N-acetylmuramoyl-L-alanyl-D-glutamyl-meso-2,6-diaminopimeloyl-D-alanyl-D-alanine synthetase | D-Alanyl-D-alanine + ATP + UDP-N-acetylmuramoyl-L-alanyl-D-gamma-glutamyl-meso-2,6-diaminopimelate => ADP + H+ + phosphate + UDP-N-acetylmuramoyl-L-alanyl-D-glutamyl-meso-2,6-diaminopimeloyl-D-alanyl-D-alanine | cytosol | 6.3.2.15 | - | -
Undecaprenyl diphosphate synthase | Farnesyl diphosphate + 8 Isopentenyl diphosphate => 8 Diphosphate + Undecaprenyl diphosphate | cytosol | 2.5.1.31 | H701_RS01280 | -
URFGTT | 2-Octaprenyl-6-methoxy-1,4-benzoquinone + S-Adenosyl-L-methionine => 2-Octaprenyl-3-methyl-6-methoxy-1,4-benzoquinone + S-Adenosyl-L-homocysteine + H+ | cytosol | 2.1.1.- | 1294272.3.2628_13.peg or 1294272.3.2629_13.peg | -

Genes: H701_RS04545, H701_RS03770, H701_RS03755, H701_RS03765, H701_RS09345, H701_RS11310, H701_RS08080, 1294272.3.1673_5_4.peg, H701_RS01940, H701_RS10100, H701_RS01130, H701_RS01730, H701_RS00895, H701_RS06840, H701_RS09780, 1294272.3.1797_3.peg, 1294272.3.628_3.peg, H701_RS08545, H701_RS11180, H701_RS00075, H701_RS09215, H701_RS02910, H701_RS02915, H701_RS08085, H701_RS09990, H701_RS10715, H701_RS00900, H701_RS09745, H701_RS04590, H701_RS01280, 1294272.3.2628_13.peg, 1294272.3.2629_13.peg